beta-Alanine metabolism in Acholeplasma laidlawii (strain PG-8A)
Subsystem of Path2Models BMID000000141641, a genome-scale metabolic model of Acholeplasma laidlawii (strain PG-8A). It holds 1 reaction and 1 gene.
The model assigns no subsystems; reactions are grouped by the KEGG pathway of their KEGG reaction, so a group may be only a fragment of its pathway. Arrows are two-way because the pipeline did not curate directions.

- H2O + 4-ammoniobutanal + NAD(+) ⇌ 2 H(+) + NADH(2-) + 4-aminobutanoate in the intracellular. 4-aminobutanal:NAD+ 1-oxidoreductase (EC 1.2.1.-, 1.2.1.19, 1.2.1.3), encoded by ACL_RS06580.